C5-Branched dibasic acid metabolism in an organism or community that the file does not name
Subsystem of Model Exported from COBRA Toolbox (emilpaulitz/PCM), a genome-scale metabolic model of an organism or community that the file does not name. It holds 9 reactions and 3 genes.

1. (2R,3S)-3-methylmalate:NAD+ oxidoreductase (R00994_EXP_1), EC 1.1.1.85
   Nicotinamide adenine dinucleotide - reduced + 2 H+, proton + 2-Oxobutanoate + CO2, carbon dioxide + 1.34583 prot_Q9SA14 => D-erythro-3-Methylmalate + Nicotinamide adenine dinucleotide  (chloroplast)
   Genes: At1g31180

2. (2R,3S)-3-methylmalate:NAD+ oxidoreductase (reversible) (R00994_REV_EXP_1), EC 1.1.1.85
   D-erythro-3-Methylmalate + Nicotinamide adenine dinucleotide + 1.34583 prot_Q9SA14 => Nicotinamide adenine dinucleotide - reduced + 2 H+, proton + 2-Oxobutanoate + CO2, carbon dioxide  (chloroplast)
   Genes: At1g31180

3. (2R,3S)-3-methylmalate:NAD+ oxidoreductase (R00994_EXP_2), EC 1.1.1.85
   Nicotinamide adenine dinucleotide - reduced + 2 H+, proton + 2-Oxobutanoate + CO2, carbon dioxide + 1.33122 prot_P93832 => D-erythro-3-Methylmalate + Nicotinamide adenine dinucleotide  (chloroplast)
   Genes: At1g80560

4. (2R,3S)-3-methylmalate:NAD+ oxidoreductase (reversible) (R00994_REV_EXP_2), EC 1.1.1.85
   D-erythro-3-Methylmalate + Nicotinamide adenine dinucleotide + 1.33122 prot_P93832 => Nicotinamide adenine dinucleotide - reduced + 2 H+, proton + 2-Oxobutanoate + CO2, carbon dioxide  (chloroplast)
   Genes: At1g80560

5. (2R,3S)-3-methylmalate:NAD+ oxidoreductase (R00994_EXP_3), EC 1.1.1.85
   Nicotinamide adenine dinucleotide - reduced + 2 H+, proton + 2-Oxobutanoate + CO2, carbon dioxide + 1.35549 prot_Q9FMT1 => D-erythro-3-Methylmalate + Nicotinamide adenine dinucleotide  (chloroplast)
   Genes: At5g14200

6. (2R,3S)-3-methylmalate:NAD+ oxidoreductase (reversible) (R00994_REV_EXP_3), EC 1.1.1.85
   D-erythro-3-Methylmalate + Nicotinamide adenine dinucleotide + 1.35549 prot_Q9FMT1 => Nicotinamide adenine dinucleotide - reduced + 2 H+, proton + 2-Oxobutanoate + CO2, carbon dioxide  (chloroplast)
   Genes: At5g14200

7. rxn05109 (R07399), EC 2.3.3.21
   H2O, water + Pyruvate + [FA0705] CoA 2:0 [Acetyl coenzyme A] + H+, proton + 0.448197 prot_standard => (R)-2-Methylmalate + Coenzyme A  (chloroplast)
   Note: Evidence and GPR from Uniprot or BRENDA

8. (R)-2-methylmalate hydro-lyase (2-methylmaleate-forming) (R03896), EC 4.2.1.35
   (R)-2-Methylmalate + 0.448197 prot_standard => H2O, water + 2-Methylmaleate  (chloroplast)
   Note: Evidence and GPR from Uniprot or BRENDA

9. 2-methylmaleate hydratase; (R03898), EC 4.2.1.35
   H2O, water + 2-Methylmaleate + 0.448197 prot_standard => D-erythro-3-Methylmalate  (chloroplast)
   Note: Evidence and GPR from Uniprot or BRENDA

Genes: At1g31180, At1g80560, At5g14200